One subsystem of miBC2022_Pumilibacter_muris_CLA_AA_M08-draft (thh32/MiMiC2), a genome-scale metabolic model of an organism or community that the file does not name: 3 reactions and 2 genes.

1. O-acetyl-L-homoserine:methanethiol 3-amino-3-carboxypropyltransferase, EC 2.5.1.49
   MTTL + O-Acetyl-L-homoserine ⇌ H+ + L-Methionine + Acetate  (cytosol)
   Genes: NODE_1_length_542186_cov_348.989008_74991_76235

2. O-acetyl-L-homoserine:hydrogen sulfide S-(3-amino-3-carboxypropyl)transferase, EC 2.5.1.49
   O-Acetyl-L-homoserine + H2S → Acetate + Homocysteine  (cytosol)
   Genes: NODE_1_length_542186_cov_348.989008_74991_76235

3. O3-acetyl-L-serine:thiosulfate 2-amino-2-carboxyethyltransferase (reducing, L-cysteine-forming), EC 2.5.1.49
   O-Acetyl-L-serine + H2S2O3 + trdrd → H+ + Acetate + L-Cysteine + Sulfite + trdox  (cytosol)
   Genes: NODE_1_length_542186_cov_348.989008_74991_76235 or NODE_1_length_542186_cov_348.989008_125890_126813

Genes: NODE_1_length_542186_cov_348.989008_74991_76235, NODE_1_length_542186_cov_348.989008_125890_126813

Subsystem: L-homocysteine biosynthesis